EMBL GEMs Lactobacillus amylovorus 30SC: Valine, leucine and isoleucine degradation
Organism: Lactobacillus amylovorus 30SC
4 reactions and 1 gene.
The model file names no subsystems; reactions are grouped by the subsystem or pathway that their identifiers have in BiGG, VMH, KEGG or MetaCyc, so a group may be only a fragment of its pathway.

1. 2 Methylprop 2 enoyl CoA  2 Methylbut 2 enoyl CoA, EC 4.2.1.17
   H2O + Trans-2-Methylbut-2-enoyl-CoA ⇌ (S)-3-Hydroxy-2-methylbutyryl-CoA  (cytosol)

2. 3 hydroxyacyl CoA dehydrogenase  2 Methylacetoacetyl CoA, EC 1.1.1.35
   NAD+ + (S)-3-Hydroxy-2-methylbutyryl-CoA ⇌ H+ + NADH + 2-Methyl-3-acetoacetyl-CoA  (cytosol)

3. 2-Methylacetyl-CoA thiolase, EC 2.3.1.9
   CoA + 2-Methyl-3-acetoacetyl-CoA → Acetyl-CoA + Propanoyl-CoA  (cytosol)
   Genes: WP_013641640.1

4. 2-oxoisovalerate dehydrogenase (acylating; 3-methyl-2-oxopentanoate), EC 1.2.1.25
   (S)-3-Methyl-2-oxopentanoate + CoA + NAD+ → CO2 + NADH + 2-Methylbutanoyl-CoA  (cytosol)